A KEGG organism pathway
Organism: Serratia sp. B1 (Prokaryotes > Bacteria > Enterobacteria > Serratia)
The steps and any description are KEGG's general ones. This genome's genes are matched to them by orthology.
Only part of this genome's gene assignments is listed here.

Interactions and regulation (reference wiring, genes placed by orthology):
* Key: -> activation, -| inhibition, => induced expression, =| repressed expression, --- binding, -+- dissociation, ..> indirect effect, -/- lost interaction, ... state change.
* Nitrate/Nitrite is linked to narQ (relation type not given)
* narQ -> narL (phosphorylation)
* narL =| QEP77_21345 [frdB]; frdC; frdD
* narL => narH; narI
* Potassium cation is linked to envZ (relation type not given)
* envZ -> ompR (phosphorylation)
* ompR => ompC
* rstB -> rstA (phosphorylation)
* mzrA -> envZ
* D-Glucose is linked to rcsF (relation type not given)
* rcsF -> rcsD (phosphorylation)
* csrA => barA
* barA -> uvrY (phosphorylation)
* baeR => mdtD
* baeR =| mdtC
* L-Noradrenaline/L-Adrenaline -> qseC
* qseC -> qseB (phosphorylation)
* qseB => motA; flhD; flhC
* kdpE => kdpC
* glnD -> glnB
* glnB -> glnL
* glnL -> glnG (phosphorylation)
* glnG => glnA
* Nitrogen is linked to glnL (relation type not given)
* L-Noradrenaline/L-Adrenaline is linked to qseC (relation type not given)
* QEP77_22730 [tar] -> QEP77_07720 [cheB] (phosphorylation)
* QEP77_07720 [cheB] -| QEP77_22730 [tar] (demethylation)

Genes:
* QEP77_21345: succinate dehydrogenase/fumarate reductase iron-sulfur subunit [K00245; EC 1.3.5.1]
* frdC (QEP77_21350): succinate dehydrogenase subunit C [K00246]
* frdD (QEP77_21355): succinate dehydrogenase subunit D [K00247]
* narH (QEP77_08190): nitrate reductase / nitrite oxidoreductase, beta subunit [K00371; EC 1.7.5.1, 1.7.99.-]
* narI (QEP77_08200): nitrate reductase gamma subunit [K00374; EC 1.7.5.1, 1.7.99.-]
* cydX (QEP77_16370): cytochrome bd-I ubiquinol oxidase subunit X [K00424; EC 7.1.1.7]
* cydA (QEP77_16380): cytochrome ubiquinol oxidase subunit I [K00425; EC 7.1.1.7]
* cydB (QEP77_08260): cytochrome bd ubiquinol oxidase subunit II [K00426; EC 7.1.1.7]
* cydB (QEP77_16375): cytochrome bd ubiquinol oxidase subunit II [K00426; EC 7.1.1.7]
* glnD (QEP77_02820): [protein-PII] uridylyltransferase [K00990; EC 2.7.7.59]
* glsB (QEP77_01600): glutaminase [K01425; EC 3.5.1.2]
* kdpC (QEP77_16510): potassium-transporting ATPase KdpC subunit [K01548]
* citF (QEP77_06465): citrate lyase subunit alpha / citrate CoA-transferase [K01643; EC 2.8.3.10]
* citE (QEP77_06460): citrate lyase subunit beta / citryl-CoA lyase [K01644; EC 4.1.3.34]
* citD (QEP77_06455): citrate lyase subunit gamma (acyl carrier protein) [K01646]
* wecB (QEP77_22385): UDP-N-acetylglucosamine 2-epimerase (non-hydrolysing) [K01791; EC 5.1.3.14]
* glnA (QEP77_23285): glutamine synthetase [K01915; EC 6.3.1.2]
* pstS (QEP77_23060): phosphate transport system substrate-binding protein [K02040]
* dnaA (QEP77_22960): chromosomal replication initiator protein [K02313]
* flgM (QEP77_07765): negative regulator of flagellin synthesis FlgM [K02398]
* flhC (QEP77_07680): flagellar transcriptional activator FlhC [K02402]
* flhD (QEP77_07675): flagellar transcriptional activator FlhD [K02403]
* motA (QEP77_07685): chemotaxis protein MotA [K02556]
* rpoN (QEP77_00585): RNA polymerase sigma-54 factor [K03092]
* QEP77_07720: chemotaxis response regulator protein-glutamate methylesterase [K03412; EC 3.1.1.61, 3.5.1.44]
* csrA (QEP77_18970): carbon storage regulator [K03563]
* glnB (QEP77_03660): nitrogen regulatory protein P-II 1 [K04751]
* degP (QEP77_19265): serine protease Do [K04771; EC 3.4.21.107]
* QEP77_22730: methyl-accepting chemotaxis protein [K05875]
* citX (QEP77_06470): holo-ACP synthase [K05964; EC 2.7.7.61]
* citG (QEP77_06475): triphosphoribosyl-dephospho-CoA synthase [K05966; EC 2.4.2.52]
* rcsF (QEP77_02990): RcsF protein [K06080]
* msrP (QEP77_00345): methionine sulfoxide reductase catalytic subunit [K07147; EC 1.8.-.-]
* QEP77_02465: molecular chaperone [K07346]
* QEP77_04760: molecular chaperone [K07346]
* QEP77_12015: molecular chaperone [K07346]
* QEP77_14930: molecular chaperone [K07346]
* QEP77_04750: fimbria/pilus outer membrane usher protein [K07347]
* QEP77_06930: fimbrial biogenesis outer membrane usher protein [K07347]
* QEP77_12020: fimbrial biogenesis outer membrane usher protein [K07347]
* QEP77_12620: fimbrial biogenesis outer membrane usher protein [K07347]
* QEP77_13595: fimbrial biogenesis outer membrane usher protein [K07347]
* QEP77_14925: fimbrial biogenesis outer membrane usher protein [K07347]
* envZ (QEP77_24510): two-component system, OmpR family, osmolarity sensor histidine kinase EnvZ [K07638; EC 2.7.13.3]
* rstB (QEP77_09675): two-component system, OmpR family, sensor histidine kinase RstB [K07639; EC 2.7.13.3]
* qseC (QEP77_01815): two-component system, OmpR family, sensor histidine kinase QseC [K07645; EC 2.7.13.3]
* phoB (QEP77_18050): two-component system, OmpR family, phosphate regulon response regulator PhoB [K07657]
* ompR (QEP77_24505): two-component system, OmpR family, phosphate regulon response regulator OmpR [K07659]
* phoP (QEP77_12380): two-component system, OmpR family, response regulator PhoP [K07660]
* rstA (QEP77_09680): two-component system, OmpR family, response regulator RstA [K07661]
* baeR (QEP77_04070): two-component system, OmpR family, response regulator BaeR [K07664]
* qseB (QEP77_01810): two-component system, OmpR family, response regulator QseB [K07666]
* kdpE (QEP77_16520): two-component system, OmpR family, KDP operon response regulator KdpE [K07667]
* narQ (QEP77_04390): two-component system, NarL family, nitrate/nitrite sensor histidine kinase NarQ [K07674; EC 2.7.13.3]
* uhpB (QEP77_22530): two-component system, NarL family, sensor histidine kinase UhpB [K07675; EC 2.7.13.3]
* rcsD (QEP77_05590): two-component system, NarL family, sensor histidine kinase RcsD [K07676; EC 2.7.13.3]
* barA (QEP77_19260): two-component system, NarL family, sensor histidine kinase BarA [K07678; EC 2.7.13.3]
* narL (QEP77_08095): two-component system, NarL family, nitrate/nitrite response regulator NarL [K07684]
* uvrY (QEP77_13375): two-component system, NarL family, invasion response regulator UvrY [K07689]
* dcuR (QEP77_12725): two-component system, CitB family, response regulator DcuR [K07703]
* glnL (QEP77_23280): two-component system, NtrC family, nitrogen regulation sensor histidine kinase GlnL [K07708; EC 2.7.13.3]
* glnG (QEP77_23275): two-component system, NtrC family, nitrogen regulation response regulator GlnG [K07712]
* pmrA (QEP77_21020): two-component system, OmpR family, response regulator BasR [K07771]
* mdtC (QEP77_04085): multidrug efflux pump [K07789]
* ompC (QEP77_05605): outer membrane pore protein C [K09475]
* ompC (QEP77_13805): outer membrane pore protein F [K09476]
* gltK (QEP77_16700): glutamate/aspartate transport system permease protein [K10002]
* crp (QEP77_24715): CRP/FNR family transcriptional regulator, cyclic AMP receptor protein [K10914]
* hasF (QEP77_01300): (GenBank) multidrug efflux transporter outer membrane subunit HasF [K12340]
* msrQ (QEP77_00340): methionine sulfoxide reductase heme-binding subunit [K17247]
* mdtD (QEP77_04080): MFS transporter, DHA2 family, multidrug resistance protein [K18326]
* mzrA (QEP77_00805): modulator protein MzrA [K25864]
* QEP77_11995: spore coat U domain-containing protein [K27078]
* QEP77_12000: spore coat protein U domain-containing protein [K27078]
* QEP77_12005: spore coat U domain-containing protein [K27078]
* QEP77_12010: spore coat U domain-containing protein [K27078]
* QEP77_12025: spore coat protein U domain-containing protein [K27078]
* btsR (QEP77_24680): two-component system, LytTR family, low-concentration pyruvate response regulator [K27883]

The pathway described above: Two-component system - Serratia sp. B1
KEGG pathway serb02020
Class: Environmental Information Processing > Signal transduction

Two-component signal transduction systems enable bacteria to sense, respond, and adapt to changes in their environment or in their intracellular state. Each two-component system consists of a sensor protein-histidine kinase (HK) and a response regulator (RR). In the prototypical two-component pathway, the sensor HK phosphorylates its own conserved His residue in response to a signal(s) in the environment. Subsequently, the phosphoryl group of HK is transferred onto a specific Asp residue on the RR. The activated RR can then effect changes in cellular physiology, often by regulating gene expression. Two-component pathways thus often enable cells to sense and respond to stimuli by inducing changes in transcription.
